# Metabolic pathways - Halobacillus mangrovi (part 6 of 8)
KEGG pathway hmn01100
Organism: Halobacillus mangrovi (Prokaryotes > Bacteria > Bacilli > Halobacillus)
The steps and any description are KEGG's general ones. This genome's genes are matched to them by orthology.

Further reactions:
3-Oxopropanoate <=> beta-Alanine. beta-Alanine + 2-Oxoglutarate <=> 3-Oxopropanoate + L-Glutamate (R00908, EC 2.6.1.19). Catalysed by 4-aminobutyrate aminotransferase: HM131_20095; 4-aminobutyrate aminotransferase / (S)-3-amino-2-methylpropionate transaminase / 5-aminovalerate transaminase: HM131_05220.
Propanoyl-CoA <=> Propanoyl phosphate. Propanoyl-CoA + Orthophosphate <=> Propanoyl phosphate + CoA (R00921, EC 2.3.1.8). Catalysed by phosphate acetyltransferase: HM131_03880; putative phosphotransacetylase: HM131_05480.
Propanoyl-CoA <=> 2-Methylacetoacetyl-CoA. Propanoyl-CoA + Acetyl-CoA <=> CoA + 2-Methylacetoacetyl-CoA (R00927, EC 2.3.1.16). Catalysed by acetyl-CoA acyltransferase: HM131_02750, HM131_07315.
Propanoyl-CoA <=> Enzyme N6-(S-propyldihydrolipoyl)lysine. Propanoyl-CoA + Enzyme N6-(dihydrolipoyl)lysine <=> CoA + Enzyme N6-(S-propyldihydrolipoyl)lysine (R10998, EC 2.3.1.168). Catalysed by 2-oxoisovalerate dehydrogenase E2 component (dihydrolipoyl transacylase): HM131_09850, HM131_18430.
L-Glutamate <=> L-Glutamine. L-Glutamine + H2O <=> L-Glutamate + Ammonia (R00256, EC 3.5.1.2, 6.3.5.5). Catalysed by carbamoyl-phosphate synthase large subunit: HM131_03020, HM131_12140; carbamoyl-phosphate synthase small subunit: HM131_03015, HM131_12145; phosphoribosylformylglycinamidine synthase subunit PurQ / glutaminase: HM131_17870.
2-Oxoglutaramate <=> 2-Oxoglutarate. 2-Oxoglutaramate + H2O <=> 2-Oxoglutarate + Ammonia (R00269, EC 3.5.1.3). Catalysed by omega-amidase: HM131_19590.
L-Glutamate <=> D-Glutamate (R00260, EC 5.1.1.3). Catalysed by glutamate racemase: HM131_08460.
2-Oxoglutarate <=> L-Glutamate. 2 L-Glutamate + NADP+ <=> L-Glutamine + 2-Oxoglutarate + NADPH + H+ (R00114, EC 1.4.1.13). Catalysed by glutamate synthase (NADPH) large chain: HM131_02500; glutamate synthase (NADPH) small chain: HM131_02505.
L-Glutamate <=> (S)-1-Pyrroline-5-carboxylate. (S)-1-Pyrroline-5-carboxylate + NAD+ + 2 H2O <=> L-Glutamate + NADH + H+ (R00707, EC 1.2.1.88). Catalysed by 1-pyrroline-5-carboxylate dehydrogenase: HM131_02350, HM131_17790.
2-Oxoglutarate <=> L-Glutamate. L-Glutamate + NAD+ + H2O <=> 2-Oxoglutarate + Ammonia + NADH + H+ (R00243, EC 1.4.1.2, 1.4.1.3). Catalysed by glutamate dehydrogenase: HM131_10420; glutamate dehydrogenase (NAD(P)+): HM131_17135.
(4R)-4-Hydroxy-2-oxoglutarate <=> L-erythro-4-Hydroxyglutamate. L-erythro-4-Hydroxyglutamate + 2-Oxoglutarate <=> (4R)-4-Hydroxy-2-oxoglutarate + L-Glutamate (R05052, EC 2.6.1.1). Catalysed by aspartate aminotransferase: HM131_10695.
L-erythro-4-Hydroxyglutamate <=> L-1-Pyrroline-3-hydroxy-5-carboxylate. L-1-Pyrroline-3-hydroxy-5-carboxylate + NAD+ + 2 H2O <=> L-erythro-4-Hydroxyglutamate + NADH + H+ (R04444, EC 1.2.1.88). Catalysed by 1-pyrroline-5-carboxylate dehydrogenase: HM131_02350, HM131_17790.
L-erythro-4-Hydroxyglutamate <=> L-1-Pyrroline-3-hydroxy-5-carboxylate. L-1-Pyrroline-3-hydroxy-5-carboxylate + NADP+ + 2 H2O <=> L-erythro-4-Hydroxyglutamate + NADPH + H+ (R04445, EC 1.2.1.88). Catalysed by 1-pyrroline-5-carboxylate dehydrogenase: HM131_02350, HM131_17790.
L-erythro-4-Hydroxyglutamate <=> L-4-Hydroxyglutamate semialdehyde. L-erythro-4-Hydroxyglutamate + NADH + H+ <=> L-4-Hydroxyglutamate semialdehyde + NAD+ + H2O (R05051, EC 1.2.1.88). Catalysed by 1-pyrroline-5-carboxylate dehydrogenase: HM131_02350, HM131_17790.
(4R)-4-Hydroxy-2-oxoglutarate <=> L-erythro-4-Hydroxyglutamate. D-Aspartate + (4R)-4-Hydroxy-2-oxoglutarate <=> Oxaloacetate + L-erythro-4-Hydroxyglutamate (R05053, EC 2.6.1.21). Catalysed by D-alanine transaminase: HM131_15475.
Glyoxylate <=> Glycolate. Glycolate + Acceptor <=> Glyoxylate + Reduced acceptor (R00476, EC 1.1.99.14). Catalysed by glycolate dehydrogenase FAD-linked subunit: HM131_04555, HM131_06275, HM131_17600; glycolate dehydrogenase FAD-binding subunit: HM131_17610; glycolate dehydrogenase iron-sulfur subunit: HM131_04560, HM131_06270, HM131_17605.
Glycolaldehyde <=> Glycolate. Glycolaldehyde + NAD+ + H2O <=> Glycolate + NADH + H+ (R01333, EC 1.2.1.21). Catalysed by lactaldehyde dehydrogenase / glycolaldehyde dehydrogenase: HM131_01030.
Pyridoxine <=> Pyridoxine phosphate. ATP + Pyridoxine <=> ADP + Pyridoxine phosphate (R01909, EC 2.7.1.35). Catalysed by pyridoxine kinase: HM131_03200.
Glycine <=> L-2-Amino-3-oxobutanoic acid. Acetyl-CoA + Glycine <=> CoA + L-2-Amino-3-oxobutanoic acid (R00371, EC 2.3.1.29). Catalysed by glycine C-acetyltransferase: HM131_11530.
Glycine <=> L-Threonine. L-Threonine <=> Glycine + Acetaldehyde (R00751, EC 4.1.2.48). Catalysed by threonine aldolase: HM131_01460.
L-Threonine <=> L-2-Amino-3-oxobutanoic acid. L-Threonine + NAD+ <=> L-2-Amino-3-oxobutanoic acid + NADH + H+ (R01465, EC 1.1.1.103). Catalysed by threonine 3-dehydrogenase: HM131_11535.
L-Aspartate <=> D-Aspartate (R00491, EC 5.1.1.13). Catalysed by aspartate racemase: HM131_02530.
(S)-Lactate <=> Acetate. (S)-Lactate + Oxygen <=> Acetate + CO2 + H2O (R00319, EC 1.13.12.4). Catalysed by lactate 2-monooxygenase: HM131_02380.
Acetate <=> Acetyl adenylate. ATP + Acetate <=> Diphosphate + Acetyl adenylate (R00316, EC 6.2.1.1). Catalysed by acetyl-CoA synthetase: HM131_01015, HM131_11145, HM131_16615.
Acetyl adenylate <=> Acetyl-CoA. Acetyl adenylate + CoA <=> AMP + Acetyl-CoA (R00236, EC 6.2.1.1). Catalysed by acetyl-CoA synthetase: HM131_01015, HM131_11145, HM131_16615.
Acetaldehyde <=> Acetate. Acetaldehyde + NAD+ + H2O <=> Acetate + NADH + H+ (R00710, EC 1.2.1.3). Catalysed by aldehyde dehydrogenase (NAD+): HM131_09930, HM131_12570.
Acetaldehyde <=> Acetate. Acetaldehyde + NADP+ + H2O <=> Acetate + NADPH + H+ (R00711, EC 1.2.1.-). Catalysed by aldehyde dehydrogenase: HM131_03165.
(S)-Lactate <=> (R)-Lactate (R01450, EC 5.1.2.1). Catalysed by lactate racemase: HM131_18335.
Methylglyoxal <=> Pyruvate. Methylglyoxal + NAD+ + H2O <=> Pyruvate + NADH + H+ (R00203, EC 1.2.1.22). Catalysed by lactaldehyde dehydrogenase / glycolaldehyde dehydrogenase: HM131_01030.
Pyruvate <=> Acetyl phosphate. Pyruvate + Orthophosphate + Oxygen <=> Acetyl phosphate + Hydrogen peroxide + CO2 (R00207, EC 1.2.3.3). Catalysed by pyruvate oxidase: HM131_12645.
Acetyl phosphate <=> Acetate. Acetyl phosphate + H2O <=> Acetate + Orthophosphate (R00317, EC 3.6.1.7). Catalysed by acylphosphatase: HM131_10960.
Pyruvate <=> Acetyl-CoA. Pyruvate + CoA + NAD+ <=> Acetyl-CoA + CO2 + NADH + H+ (R00209, EC 1.2.1.104). Catalysed by pyruvate dehydrogenase E1 component subunit alpha: HM131_12615; pyruvate dehydrogenase E1 component subunit beta: HM131_12610; dihydrolipoyl dehydrogenase: HM131_09835, HM131_12600; pyruvate dehydrogenase E2 component (dihydrolipoyllysine-residue acetyltransferase): HM131_12605.
Pyruvate <=> Acetyl-CoA. Acetyl-CoA + Formate <=> CoA + Pyruvate (R00212, EC 2.3.1.54). Catalysed by formate C-acetyltransferase: HM131_18825.
Pyruvate <=> (S)-Lactate. (S)-Lactate + NAD+ <=> Pyruvate + NADH + H+ (R00703, EC 1.1.1.27). Catalysed by L-lactate dehydrogenase: HM131_02095, HM131_09495.
Pyruvate <=> L-Cysteine. L-Cysteine + H2O <=> Hydrogen sulfide + Pyruvate + Ammonia (R00782, EC 4.4.1.1, 4.4.1.13). Catalysed by cysteine-S-conjugate beta-lyase: HM131_20185; cysteine-S-conjugate beta-lyase: HM131_07575; cystathionine gamma-lyase / homocysteine desulfhydrase: HM131_16225.
L-Cystine <=> Thiocysteine. L-Cystine + H2O <=> Pyruvate + Ammonia + Thiocysteine (R02408, EC 4.4.1.1, 4.4.1.13). Catalysed by cysteine-S-conjugate beta-lyase: HM131_20185; cysteine-S-conjugate beta-lyase: HM131_07575; cystathionine gamma-lyase / homocysteine desulfhydrase: HM131_16225.
L-Cysteate <=> 3-Sulfopyruvate. L-Cysteate + 2-Oxoglutarate <=> 3-Sulfopyruvate + L-Glutamate (R02433, EC 2.6.1.1). Catalysed by aspartate aminotransferase: HM131_10695.
Pyruvate <=> D-Alanine. D-Alanine + 2-Oxoglutarate <=> Pyruvate + D-Glutamate (R01148, EC 2.6.1.21). Catalysed by D-alanine transaminase: HM131_15475.
D-Alanine <=> D-Alanyl-D-alanine. ATP + 2 D-Alanine <=> ADP + Orthophosphate + D-Alanyl-D-alanine (R01150, EC 6.3.2.4). Catalysed by D-alanine-D-alanine ligase: HM131_10415.
Pyruvate <=> D-Alanine. D-Amino acid + Pyruvate <=> 2-Oxo acid + D-Alanine (R01344, EC 2.6.1.21). Catalysed by D-alanine transaminase: HM131_15475.
3-Sulfinylpyruvate <=> 3-Sulfino-L-alanine. 3-Sulfino-L-alanine + 2-Oxoglutarate <=> 3-Sulfinylpyruvate + L-Glutamate (R02619, EC 2.6.1.1). Catalysed by aspartate aminotransferase: HM131_10695.
3-Sulfino-L-alanine <=> L-Cysteine. L-Cysteine + Oxygen <=> 3-Sulfino-L-alanine (R00893, EC 1.13.11.20). Catalysed by cysteine dioxygenase: HM131_02390.
L-Cysteine + [Enzyme]-cysteine <=> [Enzyme]-S-sulfanylcysteine. [Enzyme]-cysteine + L-Cysteine <=> [Enzyme]-S-sulfanylcysteine + L-Alanine (R07460, EC 2.8.1.7). Catalysed by cysteine desulfurase: HM131_08030, HM131_08995, HM131_20005.
Mercaptopyruvate <=> L-Cysteine. L-Cysteine + 2-Oxoglutarate <=> Mercaptopyruvate + Glutamate (R00896, EC 2.6.1.1). Catalysed by aspartate aminotransferase: HM131_10695.
Phosphoenolpyruvate <=> Pyruvate. Nucleoside triphosphate + Pyruvate <=> NDP + Phosphoenolpyruvate (R02320, EC 2.7.1.40). Catalysed by pyruvate kinase: HM131_08180.
Oxaloacetate <=> L-Aspartate. L-Aspartate + H2O + Oxygen <=> Oxaloacetate + Ammonia + Hydrogen peroxide (R00357, EC 1.4.3.16, 1.4.3.2). Catalysed by L-aspartate oxidase: HM131_20010; L-amino-acid oxidase: HM131_05610, HM131_13795.
L-Threonine O-3-phosphate <=> D-1-Aminopropan-2-ol O-phosphate. L-Threonine O-3-phosphate <=> D-1-Aminopropan-2-ol O-phosphate + CO2 (R06530, EC 4.1.1.81). Catalysed by threonine-phosphate decarboxylase: HM131_17710.
Glyoxylate <=> Glycolate. Glycolate + NAD+ <=> Glyoxylate + NADH + H+ (R00717, EC 1.1.1.26). Catalysed by glyoxylate reductase: HM131_07480.
2-Oxoglutarate <=> Succinyl-CoA. 2-Oxoglutarate + CoA + NAD+ <=> Succinyl-CoA + CO2 + NADH + H+ (R08549, EC 1.2.1.105). Catalysed by 2-oxoglutarate dehydrogenase E1 component: HM131_15720; dihydrolipoyl dehydrogenase: HM131_09835, HM131_12600; 2-oxoglutarate dehydrogenase E2 component (dihydrolipoamide succinyltransferase): HM131_15715.
D-Glutamate <=> D-Glutamine. D-Glutamine + H2O <=> D-Glutamate + Ammonia (R01579, EC 3.5.1.2). Catalysed by phosphoribosylformylglycinamidine synthase subunit PurQ / glutaminase: HM131_17870.
5'-Methylthioadenosine <=> 5'-S-Methyl-5'-thioinosine. 5'-Methylthioadenosine + H2O <=> 5'-S-Methyl-5'-thioinosine + Ammonia (R09660, EC 3.5.4.31). Catalysed by 5-methylthioadenosine/S-adenosylhomocysteine deaminase: HM131_17305.
5'-S-Methyl-5'-thioinosine <=> S-Methyl-5-thio-D-ribose 1-phosphate. 5'-S-Methyl-5'-thioinosine + Orthophosphate <=> Hypoxanthine + S-Methyl-5-thio-D-ribose 1-phosphate (R09668, EC 2.4.2.44). Catalysed by 5'-methylthioinosine phosphorylase: HM131_17310.
2-Hydroxy-6-oxoocta-2,4,7-trienoate <=> 3-Vinylcatechol. 3-Vinylcatechol + Oxygen <=> 2-Hydroxy-6-oxoocta-2,4,7-trienoate (R05404, EC 1.13.11.2). Catalysed by catechol 2,3-dioxygenase: HM131_12985.
2-Methylpropanoyl-CoA <=> 2-Methylprop-2-enoyl-CoA. 2-Methylpropanoyl-CoA + Acceptor <=> 2-Methylprop-2-enoyl-CoA + Reduced acceptor (R02661, EC 1.3.8.1, 1.3.8.7). Catalysed by butyryl-CoA dehydrogenase: HM131_03980; acyl-CoA dehydrogenase: HM131_02745, HM131_06280, HM131_06300, HM131_16960.
(S)-Methylmalonate semialdehyde <=> Propanoyl-CoA. (S)-Methylmalonate semialdehyde + CoA + NAD+ <=> Propanoyl-CoA + CO2 + NADH + H+ (R00935, EC 1.2.1.27). Catalysed by malonate-semialdehyde dehydrogenase (acetylating) / methylmalonate-semialdehyde dehydrogenase: HM131_18535.
(S)-Methylmalonate semialdehyde <=> Methylmalonate. (S)-Methylmalonate semialdehyde + NAD+ + H2O <=> Methylmalonate + NADH + H+ (R03869, EC 1.2.1.3). Catalysed by aldehyde dehydrogenase (NAD+): HM131_09930, HM131_12570.
(S)-Methylmalonate semialdehyde <=> L-3-Aminoisobutanoate. L-3-Aminoisobutanoate + 2-Oxoglutarate <=> (S)-Methylmalonate semialdehyde + L-Glutamate (R04188, EC 2.6.1.22). Catalysed by 4-aminobutyrate aminotransferase / (S)-3-amino-2-methylpropionate transaminase / 5-aminovalerate transaminase: HM131_05220.
2-Methylpropanoyl-CoA <=> [Dihydrolipoyllysine-residue (2-methylpropanoyl)transferase] S-(2-methylpropanoyl)dihydrolipoyllysine. 2-Methylpropanoyl-CoA + Enzyme N6-(dihydrolipoyl)lysine <=> CoA + [Dihydrolipoyllysine-residue (2-methylpropanoyl)transferase] S-(2-methylpropanoyl)dihydrolipoyllysine (R02662, EC 2.3.1.168). Catalysed by 2-oxoisovalerate dehydrogenase E2 component (dihydrolipoyl transacylase): HM131_09850, HM131_18430.
D-Phenylalanine <=> Phenylpyruvate. D-Phenylalanine + 2-Oxoglutarate <=> Phenylpyruvate + D-Glutamate (R01582, EC 2.6.1.21). Catalysed by D-alanine transaminase: HM131_15475.
L-Phenylalanine <=> Phenylpyruvate. L-Phenylalanine + H2O + Oxygen <=> Phenylpyruvate + Ammonia + Hydrogen peroxide (R00689, EC 1.4.3.2). Catalysed by L-amino-acid oxidase: HM131_05610, HM131_13795.
2-Phenylacetamide <=> Phenylacetic acid. 2-Phenylacetamide + H2O <=> Phenylacetic acid + Ammonia (R02540, EC 3.5.1.4). Catalysed by amidase: HM131_03065, HM131_18735.
L-Phenylalanine <=> 2-Phenylacetamide. L-Phenylalanine + Oxygen <=> 2-Phenylacetamide + CO2 (R00698, EC 1.11.1.21). Catalysed by catalase-peroxidase: HM131_17755.
4-Hydroxyphenylacetate <=> 3,4-Dihydroxyphenylacetate. 4-Hydroxyphenylacetate + Oxygen + NADH + H+ <=> 3,4-Dihydroxyphenylacetate + NAD+ + H2O (R02698, EC 1.14.14.9). Catalysed by 4-hydroxyphenylacetate 3-monooxygenase: HM131_07195, HM131_18375.
Mandelonitrile <=> Prunasin. Prunasin + H2O <=> Mandelonitrile + D-Glucose (R02558, EC 3.2.1.21). Catalysed by beta-glucosidase: HM131_06405; beta-glucosidase: HM131_13650.
Prunasin <=> Amygdalin. Prunasin + D-Glucose <=> Amygdalin + H2O (R02985, EC 3.2.1.21). Catalysed by beta-glucosidase: HM131_06405; beta-glucosidase: HM131_13650.
Quercetin <=> Isoquercitrin. Isoquercitrin + H2O <=> Quercetin + beta-D-Glucose (R13065, EC 3.2.1.21). Catalysed by beta-glucosidase: HM131_06405; beta-glucosidase: HM131_13650.
4-Coumaryl alcohol <=> p-Hydroxyphenyl lignin (R04007, EC 1.11.1.21). Catalysed by catalase-peroxidase: HM131_17755.
Coniferyl alcohol <=> Guaiacyl lignin (R02596, EC 1.11.1.21). Catalysed by catalase-peroxidase: HM131_17755.
Sinapyl alcohol <=> Syringyl lignin (R03919, EC 1.11.1.21). Catalysed by catalase-peroxidase: HM131_17755.
Itaconate <=> Itaconyl-CoA. ATP + Itaconate + CoA <=> ADP + Orthophosphate + Itaconyl-CoA (R02404, EC 6.2.1.5). Catalysed by succinyl-CoA synthetase alpha subunit: HM131_11850; succinyl-CoA synthetase beta subunit: HM131_11855.
Glycerone phosphate <=> Methylglyoxal. Glycerone phosphate <=> Methylglyoxal + Orthophosphate (R01016, EC 4.2.3.3). Catalysed by methylglyoxal synthase: HM131_10645.
GTP <=> Guanosine 3'-diphosphate 5'-triphosphate. ATP + GTP <=> AMP + Guanosine 3'-diphosphate 5'-triphosphate (R00429, EC 2.7.6.5). Catalysed by GTP diphosphokinase / guanosine-3',5'-bis(diphosphate) 3'-diphosphatase: HM131_08945; GTP pyrophosphokinase: HM131_14655.
Guanosine 3'-diphosphate 5'-triphosphate <=> Guanosine 3',5'-bis(diphosphate). Guanosine 3'-diphosphate 5'-triphosphate + H2O <=> Guanosine 3',5'-bis(diphosphate) + Orthophosphate (R03409, EC 3.6.1.11, 3.6.1.40). Catalysed by exopolyphosphatase / guanosine-5'-triphosphate,3'-diphosphate pyrophosphatase: HM131_15730.
Guanosine 3',5'-bis(diphosphate) <=> GDP. Guanosine 3',5'-bis(diphosphate) + H2O <=> GDP + Diphosphate (R00336, EC 3.1.7.2). Catalysed by GTP diphosphokinase / guanosine-3',5'-bis(diphosphate) 3'-diphosphatase: HM131_08945; guanosine-3',5'-bis(diphosphate) 3'-pyrophosphohydrolase: HM131_20335.
GDP <=> GTP. GTP + Pyruvate <=> GDP + Phosphoenolpyruvate (R00430, EC 2.7.1.40). Catalysed by pyruvate kinase: HM131_08180.
Guanosine <=> Guanine. Guanosine + H2O <=> Guanine + D-Ribose (R01677, EC 3.2.2.1). Catalysed by purine nucleosidase: HM131_20230.
Guanine <=> GMP. GMP + Diphosphate <=> Guanine + 5-Phospho-alpha-D-ribose 1-diphosphate (R01229, EC 2.4.2.22, 2.4.2.8). Catalysed by hypoxanthine phosphoribosyltransferase: HM131_00710; xanthine phosphoribosyltransferase: HM131_13185.
Xanthosine <=> Xanthine. Xanthosine + H2O <=> Xanthine + D-Ribose (R02143, EC 3.2.2.1). Catalysed by purine nucleosidase: HM131_20230.
Xanthine <=> Xanthosine 5'-phosphate. Xanthosine 5'-phosphate + Diphosphate <=> Xanthine + 5-Phospho-alpha-D-ribose 1-diphosphate (R02142, EC 2.4.2.22, 2.4.2.8). Catalysed by hypoxanthine phosphoribosyltransferase: HM131_00710; xanthine phosphoribosyltransferase: HM131_13185.
Xanthosine 5'-phosphate <=> Xanthosine. Xanthosine 5'-phosphate + H2O <=> Xanthosine + Orthophosphate (R02719, EC 3.1.3.5). Catalysed by 5'-nucleotidase: HM131_01485; 5'-nucleotidase / UDP-sugar diphosphatase: HM131_04385.
Xanthosine <=> Xanthine. Xanthosine + Orthophosphate <=> Xanthine + alpha-D-Ribose 1-phosphate (R02297, EC 2.4.2.1). Catalysed by purine-nucleoside phosphorylase: HM131_10190; purine-nucleoside phosphorylase: HM131_07545.
dGTP <=> dGMP. dGTP + H2O <=> dGMP + Diphosphate (R01855, EC 3.6.1.-). Catalysed by XTP/dITP diphosphohydrolase: HM131_08475.
Deoxyguanosine <=> dGMP. ATP + Deoxyguanosine <=> ADP + dGMP (R01967, EC 2.7.1.113). Catalysed by deoxyguanosine kinase: HM131_01080.
Deoxyguanosine <=> dGMP. dGMP + H2O <=> Deoxyguanosine + Orthophosphate (R01968, EC 3.1.3.5). Catalysed by 5'-nucleotidase: HM131_01485; 5'-nucleotidase / UDP-sugar diphosphatase: HM131_04385.
Deoxyguanosine <=> Guanine. Deoxyguanosine + Orthophosphate <=> Guanine + 2-Deoxy-D-ribose 1-phosphate (R01969, EC 2.4.2.1). Catalysed by purine-nucleoside phosphorylase: HM131_10190; purine-nucleoside phosphorylase: HM131_07545.
Dihydrofolate <=> Folate. Dihydrofolate + NAD+ <=> Folate + NADH + H+ (R02235, EC 1.5.1.3). Catalysed by dihydrofolate reductase: HM131_10855.
Folate <=> Tetrahydrofolate. Tetrahydrofolate + 2 NAD+ <=> Folate + 2 NADH + 2 H+ (R00937, EC 1.5.1.3). Catalysed by dihydrofolate reductase: HM131_10855.
Tetrahydrofolate <=> 10-Formyltetrahydrofolate. 10-Formyltetrahydrofolate + H2O <=> Formate + Tetrahydrofolate (R00944, EC 3.5.1.10). Catalysed by formyltetrahydrofolate deformylase: HM131_06070.
Folinic acid <=> 5,10-Methenyltetrahydrofolate. ATP + Folinic acid + H+ <=> ADP + Orthophosphate + 5,10-Methenyltetrahydrofolate (R02301, EC 6.3.3.2). Catalysed by 5-formyltetrahydrofolate cyclo-ligase: HM131_09490.
Tetrahydrofolate <=> 10-Formyltetrahydrofolate. L-Methionyl-tRNA + 10-Formyltetrahydrofolate <=> Tetrahydrofolate + N-Formylmethionyl-tRNA (R03940, EC 2.1.2.9). Catalysed by methionyl-tRNA formyltransferase: HM131_05110, HM131_12055.
Tetrahydrofolate <=> 5,10-Methenyltetrahydrofolate. 5'-Phosphoribosylglycinamide + 5,10-Methenyltetrahydrofolate + H2O <=> 5'-Phosphoribosyl-N-formylglycinamide + Tetrahydrofolate (R04326, EC 2.1.2.2). Catalysed by phosphoribosylglycinamide formyltransferase 1: HM131_17850.
Folate <=> Tetrahydrofolate. Tetrahydrofolate + 2 NADP+ <=> Folate + 2 NADPH + 2 H+ (R00940, EC 1.5.1.3). Catalysed by dihydrofolate reductase: HM131_10855.
Dihydrofolate <=> Folate. Dihydrofolate + NADP+ <=> Folate + NADPH + H+ (R02236, EC 1.5.1.3). Catalysed by dihydrofolate reductase: HM131_10855.
L-Methionine <=> 4-Methylthio-2-oxobutanoic acid. L-Methionine + H2O + Oxygen <=> 4-Methylthio-2-oxobutanoic acid + Ammonia + Hydrogen peroxide (R00648, EC 1.4.3.2). Catalysed by L-amino-acid oxidase: HM131_05610, HM131_13795.
L-Methionine <=> Methanethiol. O-Acetyl-L-homoserine + Methanethiol <=> L-Methionine + Acetate (R00651, EC 2.5.1.49). Catalysed by O-acetylhomoserine (thiol)-lyase: HM131_03425.
P1,P4-Bis(5'-adenosyl)tetraphosphate <=> ADP. P1,P4-Bis(5'-adenosyl)tetraphosphate + H2O <=> 2 ADP (R00125, EC 3.6.1.41). Catalysed by bis(5'-nucleosyl)-tetraphosphatase (symmetrical): HM131_09145.
Adenosine <=> Adenine. Adenosine + H2O <=> Adenine + D-Ribose (R01245, EC 3.2.2.1). Catalysed by purine nucleosidase: HM131_20230.
Adenosine <=> Adenine. Adenosine + Orthophosphate <=> Adenine + alpha-D-Ribose 1-phosphate (R01561, EC 2.4.2.1). Catalysed by purine-nucleoside phosphorylase: HM131_10190; purine-nucleoside phosphorylase: HM131_07545; purine-nucleoside/S-methyl-5'-thioadenosine phosphorylase / adenosine deaminase: HM131_12210.
AMP <=> Adenine. AMP + Diphosphate <=> Adenine + 5-Phospho-alpha-D-ribose 1-diphosphate (R00190, EC 2.4.2.7). Catalysed by adenine phosphoribosyltransferase: HM131_08940.
dATP <=> dADP. dATP + Pyruvate <=> dADP + Phosphoenolpyruvate (R01138, EC 2.7.1.40). Catalysed by pyruvate kinase: HM131_08180.
dADP <=> dAMP. ATP + dAMP <=> ADP + dADP (R01547, EC 2.7.4.3). Catalysed by adenylate kinase: HM131_00325.
dAMP <=> Deoxyadenosine. dAMP + H2O <=> Deoxyadenosine + Orthophosphate (R02088, EC 3.1.3.5). Catalysed by 5'-nucleotidase: HM131_01485; 5'-nucleotidase / UDP-sugar diphosphatase: HM131_04385.
Deoxyadenosine <=> Adenine. Deoxyadenosine + Orthophosphate <=> Adenine + 2-Deoxy-D-ribose 1-phosphate (R02557, EC 2.4.2.1). Catalysed by purine-nucleoside phosphorylase: HM131_10190; purine-nucleoside phosphorylase: HM131_07545.
dAMP <=> Deoxyadenosine. ATP + Deoxyadenosine <=> ADP + dAMP (R02089, EC 2.7.1.76). Catalysed by deoxyadenosine/deoxycytidine kinase: HM131_01085.
Methanesulfonic acid <=> Sulfite. Methanesulfonic acid + Reduced FMN + Oxygen <=> FMN + Sulfite + H2O + Formaldehyde (R10206, EC 1.14.14.34, 1.14.14.5). Catalysed by FMN reductase: HM131_19545.
L-Methionine <=> Methanethiol. L-Methionine + H2O <=> Methanethiol + Ammonia + 2-Oxobutanoate (R00654, EC 4.4.1.11). Catalysed by methionine-gamma-lyase: HM131_03485.
L-Methionine <=> L-Methionine S-oxide. L-Methionine + Thioredoxin disulfide + H2O <=> L-Methionine S-oxide + Thioredoxin (R02025, EC 1.8.4.14). Catalysed by L-methionine (R)-S-oxide reductase: HM131_08010.
Cob(I)yrinate a,c diamide <=> Adenosyl cobyrinate a,c diamide. Cob(I)yrinate a,c diamide + ATP <=> Adenosyl cobyrinate a,c diamide + Triphosphate (R05220, EC 2.5.1.17). Catalysed by cob(I)alamin adenosyltransferase: HM131_16025, HM131_17680.
1-(5'-Phosphoribosyl)-5-amino-4-imidazolecarboxamide <=> 5-Amino-4-imidazolecarboxyamide. 1-(5'-Phosphoribosyl)-5-amino-4-imidazolecarboxamide + Diphosphate <=> 5-Amino-4-imidazolecarboxyamide + 5-Phospho-alpha-D-ribose 1-diphosphate (R04378, EC 2.4.2.7). Catalysed by adenine phosphoribosyltransferase: HM131_08940.
Inosine <=> Hypoxanthine. Inosine + H2O <=> Hypoxanthine + D-Ribose (R01770, EC 3.2.2.1). Catalysed by purine nucleosidase: HM131_20230.
Hypoxanthine <=> Adenine. Adenine + H2O <=> Hypoxanthine + Ammonia (R01244, EC 3.5.4.2). Catalysed by adenine deaminase: HM131_15810, HM131_17830.
Hypoxanthine <=> Deoxyinosine. Deoxyinosine + Orthophosphate <=> Hypoxanthine + 2-Deoxy-D-ribose 1-phosphate (R02748, EC 2.4.2.1). Catalysed by purine-nucleoside phosphorylase: HM131_10190; purine-nucleoside phosphorylase: HM131_07545.
IMP <=> Hypoxanthine. IMP + Diphosphate <=> Hypoxanthine + 5-Phospho-alpha-D-ribose 1-diphosphate (R01132, EC 2.4.2.8). Catalysed by hypoxanthine phosphoribosyltransferase: HM131_00710.
IMP <=> GMP. IMP + Ammonia + NADP+ <=> GMP + NADPH + H+ (R01134, EC 1.7.1.7). Catalysed by GMP reductase: HM131_13435.
Dimethylallyl diphosphate <=> tRNA containing 6-isopentenyladenosine. Dimethylallyl diphosphate + tRNA adenine <=> Diphosphate + tRNA containing 6-isopentenyladenosine (R01122, EC 2.5.1.75). Catalysed by tRNA dimethylallyltransferase: HM131_11490.
3-Methyl-2-oxobutanoic acid <=> L-Valine. L-Valine + H2O + NAD+ <=> 3-Methyl-2-oxobutanoic acid + Ammonia + NADH + H+ (R01434, EC 1.4.1.9). Catalysed by leucine dehydrogenase: HM131_09825.
3-Methyl-2-oxobutanoic acid <=> [Dihydrolipoyllysine-residue (2-methylpropanoyl)transferase] S-(2-methylpropanoyl)dihydrolipoyllysine. 3-Methyl-2-oxobutanoic acid + Enzyme N6-(lipoyl)lysine <=> [Dihydrolipoyllysine-residue (2-methylpropanoyl)transferase] S-(2-methylpropanoyl)dihydrolipoyllysine + CO2 (R01701, EC 1.2.4.4). Catalysed by 2-oxoisovalerate dehydrogenase E1 component subunit alpha: HM131_09840, HM131_18440; 2-oxoisovalerate dehydrogenase E1 component subunit beta: HM131_09845, HM131_18435.
2-Oxobutanoate <=> Propanoyl-CoA. 2-Oxobutanoate + CoA <=> Propanoyl-CoA + Formate (R06987, EC 2.3.1.54). Catalysed by formate C-acetyltransferase: HM131_18825.
2-Oxobutanoate <=> 2-(alpha-Hydroxypropyl)thiamine diphosphate. 2-Oxobutanoate + Thiamin diphosphate <=> 2-(alpha-Hydroxypropyl)thiamine diphosphate + CO2 (R10996, EC 1.2.4.4). Catalysed by 2-oxoisovalerate dehydrogenase E1 component subunit alpha: HM131_09840, HM131_18440; 2-oxoisovalerate dehydrogenase E1 component subunit beta: HM131_09845, HM131_18435.
2-(alpha-Hydroxypropyl)thiamine diphosphate <=> Enzyme N6-(S-propyldihydrolipoyl)lysine. 2-(alpha-Hydroxypropyl)thiamine diphosphate + Enzyme N6-(lipoyl)lysine <=> Enzyme N6-(S-propyldihydrolipoyl)lysine + Thiamin diphosphate (R10997, EC 1.2.4.4). Catalysed by 2-oxoisovalerate dehydrogenase E1 component subunit alpha: HM131_09840, HM131_18440; 2-oxoisovalerate dehydrogenase E1 component subunit beta: HM131_09845, HM131_18435.
(S)-3-Methyl-2-oxopentanoic acid <=> L-Isoleucine. L-Isoleucine + NAD+ + H2O <=> (S)-3-Methyl-2-oxopentanoic acid + Ammonia + NADH + H+ (R02196, EC 1.4.1.9). Catalysed by leucine dehydrogenase: HM131_09825.
(S)-3-Methyl-2-oxopentanoic acid <=> [Dihydrolipoyllysine-residue (2-methylpropanoyl)transferase] S-(2-methylbutanoyl)dihydrolipoyllysine. (S)-3-Methyl-2-oxopentanoic acid + Enzyme N6-(lipoyl)lysine <=> [Dihydrolipoyllysine-residue (2-methylpropanoyl)transferase] S-(2-methylbutanoyl)dihydrolipoyllysine + CO2 (R04225, EC 1.2.4.4). Catalysed by 2-oxoisovalerate dehydrogenase E1 component subunit alpha: HM131_09840, HM131_18440; 2-oxoisovalerate dehydrogenase E1 component subunit beta: HM131_09845, HM131_18435.
(S)-2-Methylbutanoyl-CoA <=> [Dihydrolipoyllysine-residue (2-methylpropanoyl)transferase] S-(2-methylbutanoyl)dihydrolipoyllysine. (S)-2-Methylbutanoyl-CoA + Enzyme N6-(dihydrolipoyl)lysine <=> CoA + [Dihydrolipoyllysine-residue (2-methylpropanoyl)transferase] S-(2-methylbutanoyl)dihydrolipoyllysine (R03174, EC 2.3.1.168). Catalysed by 2-oxoisovalerate dehydrogenase E2 component (dihydrolipoyl transacylase): HM131_09850, HM131_18430.
D-Fructose <=> D-Fructose 6-phosphate. ATP + D-Fructose <=> ADP + D-Fructose 6-phosphate (R00760, EC 2.7.1.4). Catalysed by fructokinase: HM131_03495.
D-Fructose 1-phosphate <=> Glycerone phosphate. D-Fructose 1-phosphate <=> Glycerone phosphate + D-Glyceraldehyde (R02568, EC 4.1.2.13). Catalysed by fructose-bisphosphate aldolase, class I: HM131_17735; fructose-bisphosphate aldolase, class II: HM131_04020; fructose-bisphosphate aldolase, class I: HM131_17975.
D-Fructose 1-phosphate <=> D-Fructose 1,6-bisphosphate. ATP + D-Fructose 1-phosphate <=> ADP + D-Fructose 1,6-bisphosphate (R13203, EC 2.7.1.56). Catalysed by 1-phosphofructokinase: HM131_06965.
D-Mannose <=> D-Mannose 6-phosphate. Protein N(pi)-phospho-L-histidine + D-Mannose <=> Protein histidine + D-Mannose 6-phosphate (R02630, EC 2.7.1.191). Catalysed by mannose PTS system EIIBCA component: HM131_06175.
D-Fructose <=> D-Fructose 1-phosphate. Protein N(pi)-phospho-L-histidine + D-Fructose <=> Protein histidine + D-Fructose 1-phosphate (R03232, EC 2.7.1.202). Catalysed by fructose PTS system EIIBC or EIIC component: HM131_04615, HM131_06960.
alpha-D-Glucose <=> beta-D-Glucose (R01602, EC 5.1.3.3). Catalysed by aldose 1-epimerase: HM131_12170.
beta-D-Glucose <=> beta-D-Glucose 6-phosphate. ATP + beta-D-Glucose <=> ADP + beta-D-Glucose 6-phosphate (R01600, EC 2.7.1.2). Catalysed by glucokinase: HM131_04470, HM131_05570, HM131_09520.
alpha-D-Glucose <=> Dextrin. Dextrin + H2O <=> D-Glucose + Dextrin (R01791, EC 3.2.1.10). Catalysed by oligo-1,6-glucosidase: HM131_02960, HM131_05575, HM131_13120.
alpha-D-Glucose 6-phosphate <=> alpha-D-Glucose. Protein N(pi)-phospho-L-histidine + D-Glucose <=> Protein histidine + alpha-D-Glucose 6-phosphate (R02738, EC 2.7.1.199). Catalysed by sugar PTS system EIIA component: HM131_03230, HM131_03490; glucose PTS system EIICBA or EIICB component: HM131_01960, HM131_16135.
CTP <=> CMP. CTP + H2O <=> CMP + Diphosphate (R00515, EC 3.6.1.-). Catalysed by nucleoside triphosphate pyrophosphatase: HM131_08750.
CMP <=> Cytidine. CMP + H2O <=> Cytidine + Orthophosphate (R00511, EC 3.1.3.5). Catalysed by 5'-nucleotidase: HM131_01485; 5'-nucleotidase / UDP-sugar diphosphatase: HM131_04385.
Cytidine <=> Uridine. Cytidine + H2O <=> Uridine + Ammonia (R01878, EC 3.5.4.5). Catalysed by cytidine deaminase: HM131_10740.
Uracil <=> Cytosine. Cytosine + H2O <=> Uracil + Ammonia (R00974, EC 3.5.4.1). Catalysed by cytosine/creatinine deaminase: HM131_02105.
Cytidine <=> Cytosine. Cytidine + Orthophosphate <=> Cytosine + alpha-D-Ribose 1-phosphate (R02296, EC 2.4.2.2). Catalysed by pyrimidine-nucleoside phosphorylase: deoA.
CMP <=> Cytidine. ATP + Cytidine <=> ADP + CMP (R00513, EC 2.7.1.48). Catalysed by uridine kinase: HM131_09055, HM131_14360.
CMP <=> Cytidine. UTP + Cytidine <=> UDP + CMP (R00516). Catalysed by uridine kinase: HM131_09055, HM131_14360.
CMP <=> Cytidine. GTP + Cytidine <=> GDP + CMP (R00517, EC 2.7.1.48). Catalysed by uridine kinase: HM131_09055, HM131_14360.
